One subsystem of output_pathwaytools_UTI89 (PaulineGHG/aucomana), a genome-scale metabolic model of an organism or community that the file does not name: 3 reactions and 9 genes.

1. USG-1 protein
   NADP+ + L-aspartate 4-semialdehyde + phosphate ⇌ L-aspartyl-4-phosphate + NADPH + H+  (cytosol)
   Genes: (UTI89_C2604) or (UTI89_C3942)

2. aspartokinase I
   L-aspartate + ATP → L-aspartyl-4-phosphate + ADP  (cytosol)
   Genes: (UTI89_C0002) or (UTI89_C2785) or (UTI89_C4525) or (UTI89_C4592)

3. dihydrodipicolinate synthase
   pyruvate + L-aspartate 4-semialdehyde → (2S,4S)-4-hydroxy-2,3,4,5-tetrahydrodipicolinate + H2O + H+  (cytosol)
   Genes: (UTI89_C0679) or (UTI89_C3975) or (UTI89_C2805)

Genes: UTI89_C2604, UTI89_C3942, UTI89_C0002, UTI89_C2785, UTI89_C4525, UTI89_C4592, UTI89_C0679, UTI89_C3975, UTI89_C2805

Subsystem: dipicolinate biosynthesis